Phenylalanine, tyrosine and tryptophan biosynthesis in Listeria monocytogenes serotype 1/2a str. 98-2035
Subsystem of 1196178.3 (emmamglass/PATHGENN), a genome-scale metabolic model of Listeria monocytogenes serotype 1/2a str. 98-2035. It holds 19 reactions and 29 genes.
The model file names no subsystems; reactions are grouped by the subsystem or pathway that their identifiers have in BiGG, VMH, KEGG or MetaCyc, so a group may be only a fragment of its pathway.
Gene identifiers with a prefix, such as lmn:LM5578_1949, appear to be sequence matches in KEGG and can belong to other species.

1. ATP:shikimate 3-phosphotransferase, EC 2.7.1.71
   Shikimate + ATP ⇌ 3-phosphoshikimate + ADP + H+  (cytosol)
   Genes: lmn:LM5578_1949

2. 3-Phosphoshikimate 1-Carboxyvinyltransferase, EC 2.5.1.19
   Phosphoenolpyruvate + 3-phosphoshikimate → Phosphate + 5-O--1-Carboxyvinyl-3-phosphoshikimate  (cytosol)
   Genes: lmom:IJ09_00215 or emg:BBD33_02220

3. Chorismate Synthase, EC 4.2.3.5
   5-O--1-Carboxyvinyl-3-phosphoshikimate → Phosphate + Chorismate  (cytosol)
   Genes: lmo:lmo1928

4. ANS, EC 4.1.3.27
   L-Glutamine + Chorismate → Pyruvate + L-Glutamate + H+ + Anthranilate  (cytosol)
   Genes: lmn:LM5578_0110 or lmn:LM5578_1780 or lmn:LM5578_1779 or sen:SACE_5354

5. ANPRT, EC 2.4.2.18
   Anthranilate + PRPP → PPi + H+ + N-5-phosphoribosyl-anthranilate  (cytosol)
   Genes: daa:AKL17_1428 or lmn:LM5578_1778

6. Pra Isomerase, EC 5.3.1.24
   N-5-phosphoribosyl-anthranilate ⇌ 1-(2-carboxyphenylamino)-1-deoxyribulose 5-phosphate  (cytosol)
   Genes: lmo:lmo1629

7. 1-(2-Carboxyphenylamino)-1-deoxy-D-ribulose-5-phosphate, EC 4.1.1.48
   H+ + 1-(2-carboxyphenylamino)-1-deoxyribulose 5-phosphate → Indoleglycerol phosphate + H2O + CO2  (cytosol)
   Genes: lmn:LM5578_1777

8. (1S,2R)-1-C-(Indol-3-Yl)Glycerol 3-Phosphate D-Glyceraldehyde-3-Phosphate-Lyase, EC 4.1.2.8, 4.2.1.20
   Indoleglycerol phosphate ⇌ indol + Glyceraldehyde3-phosphate  (cytosol)
   Genes: lmo:lmo1627 or lmo:lmo1628

9. L-Serine hydro-lyase (adding indoleglycerol-phosphate), EC 4.2.1.122, 4.2.1.20
   L-Serine + indol → L-Tryptophan + H2O  (cytosol)
   Genes: lmo:lmo1627 or lmo:lmo1628

10. Chorismate Pyruvate-Lyase (Amino-Accepting; Anthranilate-Forming), EC 4.1.3.27
   NH3 + Chorismate → H2O + Pyruvate + H+ + Anthranilate  (cytosol)
   Genes: lmn:LM5578_0110 or lmn:LM5578_1780 or lmn:LM5578_1779 or sen:SACE_5354

11. Chorismate Mutase, EC 5.4.99.5
   Chorismate → Prephenate  (cytosol)
   Genes: lmo:lmo1926 or lmo:lmo1600

12. Prephenate Dehydratase, EC 4.2.1.51, 4.2.1.91
   Prephenate + H+ → H2O + CO2 + Phenylpyruvate  (cytosol)
   Genes: spt:SPA1000 or mmes:MMSR116_04655 or haa:A5892_18630 or ror:RORB6_24320 or lmr:LMR479A_1629

13. Prephenate Dehydrogenase, EC 1.3.1.12
   NAD + Prephenate → NADH + CO2 + p-hydroxyphenylpyruvate  (cytosol)
   Genes: lmn:LM5578_2125

14. L-arogenate:2-oxoglutarate aminotransferase, EC 2.6.1.57, 2.6.1.78
   Oxaloacetate + Pretyrosine ⇌ L-Aspartate + Prephenate  (cytosol)
   Genes: mdv:C5Q96_00430

15. L-Arogenate hydro-lyase (decarboxylating), EC 4.2.1.51, 4.2.1.91
   Pretyrosine + H+ → H2O + CO2 + L-Phenylalanine  (cytosol)
   Genes: spt:SPA1000 or mmes:MMSR116_04655 or haa:A5892_18630 or ror:RORB6_24320 or lmr:LMR479A_1629

16. Shikimate 5-Dehydrogenase, EC 1.1.1.25, 1.1.1.282
   NADP + Shikimate ⇌ 3-Dehydroshikimate + NADPH + H+  (cytosol)
   Genes: lmo:lmo0490 or puv:PUV_21100 or lmo:lmo1490 or lmn:LM5578_2439

17. 3-DEHYDROQUINATE-DEHYDRATASE-RXN, EC 4.2.1.10
   5-Dehydroquinate ⇌ H2O + 3-Dehydroshikimate  (cytosol)
   Genes: puv:PUV_21100 or lmo:lmo0491

18. Dahpsyn-Rxn.N, EC 2.5.1.54, 4.1.2.15
   H2O + Phosphoenolpyruvate + D-Erythrose4-phosphate → DAHP + Phosphate  (cytosol)
   Genes: lmo:lmo1600

19. 3-Dehydroquinate-Synthase-Rxn.D, EC 4.2.3.4
   DAHP → Phosphate + 5-Dehydroquinate  (cytosol)
   Genes: lmn:LM5578_2128